Generated by homology with MetaCyc database (JunGeng/Microbiota-D3): formate assimilation into 5,10-methylenetetrahydrofolate
Organism: Lactobacillus gasseri ATCC 33323 = JCM 1131
3 reactions and 2 genes.

1. formate--tetrahydrofolate ligase;formate:tetrahydrofolate ligase;formyltetrahydrofolate synthetase;formate:tetrahydropteroylpolyglutamate ligase;formate-tetrahydrofolate ligase, EC 6.3.4.3
   ATP + formate + H4PteGlun <-> ADP + FORMYL-THF-GLU-N + phosphate  (system)
   Genes: WP_003655210.1

2. methenyl tetrahydrofolate cyclohydrolase;methenyltetrahydrofolate cyclohydrolase;5,10-methenyltetrahydrofolate 5-hydrolase (decyclizing);5,10-methenyl-tetrahydropteroyl-[gamma-Glu] 5-hydrolase (decyclizing), EC 3.5.4.9
   5-10-METHENYL-THF-GLU-N + H2O <-> FORMYL-THF-GLU-N + H+  (system)
   Genes: LGAS_RS03690 [WP_003647537.1]

3. NADP-dependent methylene tetrahydrofolate dehydrogenase;NADP+-dependent methylenetetrahydrofolate dehydrogenase;NADP-dependent methylenetetrahydrofolate dehydrogenase;5,10-methylenetetrahydrofolate:NADP+ oxidoreductase, EC 1.5.1.5
   (-)CH2H4folate + NADP+ <-> 5-10-METHENYL-THF-GLU-N + NADPH  (system)
   Genes: LGAS_RS03690 [WP_003647537.1]

Genes: WP_003655210.1, LGAS_RS03690